Cardiolipin Biosynthesis CL(22:5(7Z,10Z,13Z,16Z,19Z)/18:1(9Z)/20:2(11Z,14Z)/20:4(5Z,8Z,11Z,14Z)) (SMP0241516)

Organism: Homo sapiens
Category: Metabolite Pathway / Metabolic

Description:
Cardiolipin (CL) is an important component of the inner mitochondrial membrane where it constitutes about 20% of the total lipid composition. It is essential for the optimal function of numerous enzymes that are involved in mitochondrial energy metabolism (Wikipedia). Cardiolipin biosynthesis occurs mainly in the mitochondria, but there also exists an alternative synthesis route for CDP-diacylglycerol that takes place in the endoplasmic reticulum. This second route may supplement this pathway. All membrane-localized enzymes are coloured dark green in the image. First, dihydroxyacetone phosphate (or glycerone phosphate) from glycolysis is used by the cytosolic enzyme glycerol-3-phosphate dehydrogenase [NAD(+)] to synthesize sn-glycerol 3-phosphate. Second, the mitochondrial outer membrane enzyme glycerol-3-phosphate acyltransferase esterifies an acyl-group to the sn-1 position of sn-glycerol 3-phosphate to form 1-acyl-sn-glycerol 3-phosphate (lysophosphatidic acid or LPA). Third, the enzyme 1-acyl-sn-glycerol-3-phosphate acyltransferase converts LPA into phosphatidic acid (PA or 1,2-diacyl-sn-glycerol 3-phosphate) by esterifying an acyl-group to the sn-2 position of the glycerol backbone. PA is then transferred to the inner mitochondrial membrane to continue cardiolipin synthesis. Fourth, magnesium-dependent phosphatidate cytidylyltransferase catalyzes the conversion of PA into CDP-diacylglycerol. Fifth, CDP-diacylglycerol--glycerol-3-phosphate 3-phosphatidyltransferase synthesizes phosphatidylglycerophosphate (PGP). Sixth, phosphatidylglycerophosphatase and protein-tyrosine phosphatase dephosphorylates PGP to form phosphatidylglycerol (PG). Last, cardiolipin synthase catalyzes the synthesis of cardiolipin by transferring a phosphatidyl group from a second CDP-diacylglycerol to PG. It requires a divalent metal cation cofactor.

Proteins:
Glycerol-3-phosphate dehydrogenase [NAD(+)], cytoplasmic (GPD1, P21695); 1-Acyl-sn-glycerol-3-phosphate acyltransferase epsilon (AGPAT5, Q9NUQ2); Phosphatidate cytidylyltransferase 2 (CDS2, O95674); CDP-diacylglycerol--glycerol-3-phosphate 3-phosphatidyltransferase, mitochondrial (PGS1, Q32NB8); Phosphatidylglycerophosphatase and protein-tyrosine phosphatase 1 (PTPMT1, Q8WUK0); Cardiolipin synthase (CRLS1, Q9UJA2); Glycerol-3-phosphate acyltransferase

Genes in the diagram:
GPAM

Metabolites:
CDP-DG(22:5(7Z,10Z,13Z,16Z,19Z)/18:1(9Z)); Clupanodonoyl-CoA; Coenzyme A; Cytidine monophosphate; Cytidine triphosphate; Dihydroxyacetone phosphate; Glycerol 3-phosphate; Hydrogen Ion; LysoPA(22:5(7Z,10Z,13Z,16Z,19Z)/0:0); NAD; NADH; Oleoyl-CoA; PA(22:5(7Z,10Z,13Z,16Z,19Z)/18:1(9Z)); PG(16:0/16:0); PGP(22:5(7Z,10Z,13Z,16Z,19Z)/18:1(9Z)); Phosphate; Pyrophosphate; Water

Reactions among these elements:
1. Dihydroxyacetone phosphate + NADH => Glycerol 3-phosphate + NAD; catalyst: Glycerol-3-phosphate dehydrogenase [NAD(+)], cytoplasmic (GPD1)
2. Clupanodonoyl-CoA + Glycerol 3-phosphate => Coenzyme A + LysoPA(22:5(7Z,10Z,13Z,16Z,19Z)/0:0); catalyst: Glycerol-3-phosphate acyltransferase (GPAM)
3. LysoPA(22:5(7Z,10Z,13Z,16Z,19Z)/0:0) + Oleoyl-CoA => PA(22:5(7Z,10Z,13Z,16Z,19Z)/18:1(9Z)) + Coenzyme A; catalyst: 1-Acyl-sn-glycerol-3-phosphate acyltransferase epsilon (AGPAT5)
4. Cytidine triphosphate + PA(22:5(7Z,10Z,13Z,16Z,19Z)/18:1(9Z)) => Pyrophosphate + CDP-DG(22:5(7Z,10Z,13Z,16Z,19Z)/18:1(9Z)); catalyst: Phosphatidate cytidylyltransferase 2 (CDS2)
5. CDP-DG(22:5(7Z,10Z,13Z,16Z,19Z)/18:1(9Z)) + Glycerol 3-phosphate => PGP(22:5(7Z,10Z,13Z,16Z,19Z)/18:1(9Z)) + Cytidine monophosphate; catalyst: CDP-diacylglycerol--glycerol-3-phosphate 3-phosphatidyltransferase, mitochondrial (PGS1)

References:
PMID 16678169, PMID 21173190, PMID 22409430, PMID 18238778, PMID 16460752, PMID 24549054, PMID 7772607, PMID 14702039, PMID 17974005